Starch and sucrose metabolism in Prevotella veroralis DSM 19559
Subsystem of AGORA 1.03 Prevotella veroralis DSM 19559, a genome-scale metabolic model of Prevotella veroralis DSM 19559. It holds 17 reactions and 7 genes.

- Maltose + maltotriose → D-glucose + Maltotetraose in the cytosol. Amylomaltase (maltotriose) (EC 2.4.1.25), encoded by g.29670.CDS.1138.
- H2O + alpha-Methyl-D-glucoside ⇌ D-glucose + methanol in the cytosol. beta-glucosidase (methyl-alpha-D-glucoside), encoded by g.29670.CDS.938.
- H2O + beta-Methylglucoside ⇌ D-glucose + methanol in the cytosol. beta-glucosidase, encoded by g.29670.CDS.938.
- Maltose + Maltotetraose → D-glucose + maltopentaose in the cytosol. Amylomaltase (maltotetraose) (EC 2.4.1.25), encoded by g.29670.CDS.1138.
- Maltose + maltopentaose → D-glucose + Maltohexaose in the cytosol. Amylomaltase (maltopentaose) (EC 2.4.1.25), encoded by g.29670.CDS.1138.
- Maltose + Maltohexaose → D-glucose + maltoheptaose in the cytosol. Amylomaltase (maltohexaose) (EC 2.4.1.25), encoded by g.29670.CDS.1138.
- 8 H2O + starch, structure 1 (1,6-{7[1,4-Glc], 4[1,4-Glc]}) → 8 D-glucose + starch, structure 2 (1,6-{2[1,4-Glc], [1,4-Glc]}) in the extracellular space. Alpha-Amylase, Extracellular (Strch1 -> Strch2), no gene assigned.
- H2O + starch, structure 2 (1,6-{2[1,4-Glc], [1,4-Glc]}) → D-glucose + Maltose in the extracellular space. Oligo-1, 6-Glucosidase (Strch2 ->Strch3), Extracellular, no gene assigned.
- glycogen, structure 2 (glycogenin-1,6-{7[1,4-Glc], 4[1,4-Glc]}) + 8 H2O → 8 D-glucose + glycogen, structure 4 (glycogenin-1,6-{2[1,4-Glc], [1,4-Glc]}) in the extracellular space. Alpha-Amylase, Extracellular (Glygn2 -> Glygn4), no gene assigned.
- glycogen, structure 4 (glycogenin-1,6-{2[1,4-Glc], [1,4-Glc]}) + H2O → D-glucose + glycogen, structure 5 (glycogenin-2[1,4-Glc]) in the extracellular space. Oligo-1, 6-Glucosidase (Glygn4 -> Glygn5), Extracellular, no gene assigned.
- glycogen, structure 5 (glycogenin-2[1,4-Glc]) + H2O → Tyr-194 of apo-glycogenin protein (primer for glycogen synthesis) + Maltose in the extracellular space. Glucoamylase, Extracellular (Glygn5 -> Malt), no gene assigned.
- cellobiose + H2O → 2 D-glucose in the cytosol. 1,4-beta-D-Glucan glucohydrolase (EC 3.2.1.21, 3.2.1.74), encoded by g.29670.CDS.938.
- cellobiose + H2O ⇌ 2 beta D-glucose in the cytosol. 1,4-beta-D-Glucan glucohydrolase, reversible, encoded by g.29670.CDS.938.
- H2O + Sucrose 6-phosphate → D-Fructose + D-Glucose 6-phosphate in the cytosol. beta-fructofuranosidase (EC 3.2.1.26), encoded by g.29670.CDS.1234.
- Glycogen + phosphate → D-Glucose 1-phosphate in the cytosol. glycogen phosphorylase, encoded by g.29670.CDS.285.
- 3-Phospho-D-glyceroyl phosphate + D-Glucose 1-phosphate ⇌ 3-Phospho-D-glycerate + Alpha-D-Glucose 1,6-bisphosphate in the cytosol. 3 phospho D glyceroyl phosphate alpha D glucose 1 phosphate 6 phosphotransferase, encoded by g.29670.CDS.959.
- H2O + Maltose → 2 D-glucose in the cytosol. Alpha-Glucosidase (EC 3.2.1.20), encoded by g.29670.CDS.663 or g.29670.CDS.2259.